Cardiolipin Biosynthesis CL(22:5(4Z,7Z,10Z,13Z,16Z)/18:4(6Z,9Z,12Z,15Z)/16:0/20:5(5Z,8Z,11Z,14Z,17Z)) (SMP0708317)

Organism: Rattus norvegicus
Category: Metabolite Pathway / Metabolic

Summary:
Cardiolipin (CL) is an important component of the inner mitochondrial membrane where it constitutes about 20% of the total lipid composition. It is essential for the optimal function of numerous enzymes that are involved in mitochondrial energy metabolism (Wikipedia). Cardiolipin biosynthesis occurs mainly in the mitochondria, but there also exists an alternative synthesis route for CDP-diacylglycerol that takes place in the endoplasmic reticulum. This second route may supplement this pathway. All membrane-localized enzymes are coloured dark green in the image. First, dihydroxyacetone phosphate (or glycerone phosphate) from glycolysis is used by the cytosolic enzyme glycerol-3-phosphate dehydrogenase [NAD(+)] to synthesize sn-glycerol 3-phosphate. Second, the mitochondrial outer membrane enzyme glycerol-3-phosphate acyltransferase esterifies an acyl-group to the sn-1 position of sn-glycerol 3-phosphate to form 1-acyl-sn-glycerol 3-phosphate (lysophosphatidic acid or LPA). Third, the enzyme 1-acyl-sn-glycerol-3-phosphate acyltransferase converts LPA into phosphatidic acid (PA or 1,2-diacyl-sn-glycerol 3-phosphate) by esterifying an acyl-group to the sn-2 position of the glycerol backbone. PA is then transferred to the inner mitochondrial membrane to continue cardiolipin synthesis. Fourth, magnesium-dependent phosphatidate cytidylyltransferase catalyzes the conversion of PA into CDP-diacylglycerol. Fifth, CDP-diacylglycerol--glycerol-3-phosphate 3-phosphatidyltransferase synthesizes phosphatidylglycerophosphate (PGP). Sixth, phosphatidylglycerophosphatase and protein-tyrosine phosphatase dephosphorylates PGP to form phosphatidylglycerol (PG). Last, cardiolipin synthase catalyzes the synthesis of cardiolipin by transferring a phosphatidyl group from a second CDP-diacylglycerol to PG. It requires a divalent metal cation cofactor.

References:
PMID 15057822, PMID 22673903, PMID 15489334, PMID 15632090